Tryptophan metabolism in an organism or community that the file does not name
Subsystem of Model Exported from COBRA Toolbox (qLSLab/integrate), a genome-scale metabolic model of an organism or community that the file does not name. It holds 13 reactions and 9 genes.
The model file names no subsystems; reactions are grouped by the subsystem or pathway that their identifiers have in BiGG, VMH, KEGG or MetaCyc, so a group may be only a fragment of its pathway.

1. 3-Hydroxybutanoyl-CoA:NAD+ oxidoreductase, mitochondria, EC 1.1.1.35
   NADm + 3hydroxybutanoylCoAm -> NADHm + Hm + acetoAcCoAm  (mitochondrion)

2. mACAT_backward, EC 2.3.1.9
   CoAm + acetoAcCoAm -> 2 acetylCoAm  (mitochondrion)
   Genes: HGNC:93 or (HGNC:4801 and HGNC:4803)

3. Glutaryl-CoA dehydrogenase (mitochondria), EC 1.3.8.6, 1.3.99.7
   Hm + FADm + glutarylCoAm -> CO2m + FADH2m + crotonylCoAm  (mitochondrion)
   Genes: HGNC:4189

4. L Tryptophanoxygen 2 3 oxidoreductase  decyclizing, EC 1.13.11.11, 1.13.11.52
   O2c + tryptophanc -> NformylLkynureninec  (cytoplasm)

5. N Formyl L kynurenine amidohydrolase, EC 3.5.1.9
   H2Oc + NformylLkynureninec -> Hc + formatec + Lkynureninec  (cytoplasm)

6. Kynureninase, EC 3.7.1.3
   H2Oc + Lkynureninec -> Hc + alaninec + anthc  (cytoplasm)
   Genes: HGNC:6469

7. Kynurenine 3 monooxygenase, EC 1.14.13.9
   Hc + NADPHc + O2c + Lkynureninec -> H2Oc + NADPc + 3hydroxyLkynureninec  (cytoplasm)
   Genes: HGNC:6381

8. 3 Hydroxy L kynurenine hydrolase, EC 3.7.1.3
   H2Oc + 3hydroxyLkynureninec -> alaninec + 3hydroxyanthranilatec  (cytoplasm)
   Genes: HGNC:6469

9. 3 hydroxyanthranilate 3 4 dioxygenase, EC 1.13.11.6
   O2c + 3hydroxyanthranilatec -> Hc + cmusac  (cytoplasm)
   Genes: HGNC:4796

10. Picolinic acid decarboxylase, EC 4.1.1.45
   Hc + cmusac -> CO2c + 2aminomuconate6semialdehydec  (cytoplasm)
   Genes: HGNC:19288

11. AM6SADH, EC 1.2.1.32
   NADc + H2Oc + 2aminomuconate6semialdehydec -> NADHc + 2 Hc + 2aminomuconatec  (cytoplasm)

12. 2-aminomuconate reductase, EC 1.5.1.-
   Hc + H2Oc + NADPHc + 2aminomuconatec -> NADPc + NH3c + 2oxoadipatec  (cytoplasm)

13. Transport2Oxoadp
   AKGm [mitochondrion] + 2oxoadipatec [cytoplasm] -> AKGc [cytoplasm] + 2oxoadipatem [mitochondrion]
   Genes: HGNC:14411